# 2-Oxocarboxylic acid metabolism - Campylobacter hominis
KEGG pathway cha01210
Organism: Campylobacter hominis (Prokaryotes > Bacteria > Campylobacterota > Campylobacter)
Genes are placed on KEGG's reference pathway by orthology. The organism may not use every step.
Class: Pathway map

[Valine/isoleucine biosynthesis, pyruvate => valine / 2-oxobutanoate => isoleucine (module M00019, complete in this genome)]
1) Pyruvate => (S)-2-Acetolactate. (S)-2-Acetolactate + CO2 <=> 2 Pyruvate (R00226, EC 2.2.1.6). Catalysed by acetolactate synthase I/II/III large subunit: ilvB (CHAB381_1165); acetolactate synthase I/III small subunit: ilvN (CHAB381_1166).
2) (S)-2-Acetolactate <=> 3-Hydroxy-3-methyl-2-oxobutanoic acid (R05071, EC 1.1.1.86). Catalysed by ketol-acid reductoisomerase: ilvC (CHAB381_0374).
3) 3-Hydroxy-3-methyl-2-oxobutanoic acid => (R)-2,3-Dihydroxy-3-methylbutanoate. (R)-2,3-Dihydroxy-3-methylbutanoate + NADP+ <=> 3-Hydroxy-3-methyl-2-oxobutanoic acid + NADPH + H+ (R04440, EC 1.1.1.86). Catalysed by ketol-acid reductoisomerase: ilvC.
* Alternative to steps 2-3: (S)-2-Acetolactate => (R)-2,3-Dihydroxy-3-methylbutanoate. (R)-2,3-Dihydroxy-3-methylbutanoate + NADP+ <=> (S)-2-Acetolactate + NADPH + H+ (R04439, EC 1.1.1.86). Catalysed by ketol-acid reductoisomerase: ilvC.
4) (R)-2,3-Dihydroxy-3-methylbutanoate => 3-Methyl-2-oxobutanoic acid. (R)-2,3-Dihydroxy-3-methylbutanoate <=> 3-Methyl-2-oxobutanoic acid + H2O (R04441, EC 4.2.1.9). Catalysed by dihydroxy-acid dehydratase: ilvD (CHAB381_1769).
5) 3-Methyl-2-oxobutanoic acid <=> L-Valine. L-Valine + 2-Oxoglutarate <=> 3-Methyl-2-oxobutanoic acid + L-Glutamate (R01214, EC 2.6.1.42). Catalysed by branched-chain amino acid aminotransferase: ilvE (CHAB381_1449).
6) New starting compound: 2-Oxobutanoate => (S)-2-Aceto-2-hydroxybutanoate. Pyruvate + 2-Oxobutanoate <=> (S)-2-Aceto-2-hydroxybutanoate + CO2 (R08648, EC 2.2.1.6). Catalysed by acetolactate synthase I/II/III large subunit: ilvB; acetolactate synthase I/III small subunit: ilvN.
7) (S)-2-Aceto-2-hydroxybutanoate <=> (R)-3-Hydroxy-3-methyl-2-oxopentanoate (R05069, EC 1.1.1.86). Catalysed by ketol-acid reductoisomerase: ilvC.
8) (R)-3-Hydroxy-3-methyl-2-oxopentanoate => (R)-2,3-Dihydroxy-3-methylpentanoate. (R)-2,3-Dihydroxy-3-methylpentanoate + NADP+ <=> (R)-3-Hydroxy-3-methyl-2-oxopentanoate + NADPH + H+ (R05068, EC 1.1.1.86). Catalysed by ketol-acid reductoisomerase: ilvC.
9) (R)-2,3-Dihydroxy-3-methylpentanoate => (S)-3-Methyl-2-oxopentanoic acid. (R)-2,3-Dihydroxy-3-methylpentanoate <=> (S)-3-Methyl-2-oxopentanoic acid + H2O (R05070, EC 4.2.1.9). Catalysed by dihydroxy-acid dehydratase: ilvD.
10) (S)-3-Methyl-2-oxopentanoic acid <=> L-Isoleucine. L-Isoleucine + 2-Oxoglutarate <=> (S)-3-Methyl-2-oxopentanoic acid + L-Glutamate (R02199, EC 2.6.1.42). Catalysed by branched-chain amino acid aminotransferase: ilvE.

[Citrate cycle, first carbon oxidation, oxaloacetate => 2-oxoglutarate (module M00010, complete in this genome)]
1) Oxaloacetate + Acetyl-CoA => Citrate. Citrate + CoA <=> Acetyl-CoA + H2O + Oxaloacetate (R00351, EC 2.3.3.1). Catalysed by citrate synthase: gltA (CHAB381_1548).
2) Citrate => Isocitrate. Citrate <=> cis-Aconitate + H2O (R01325, EC 4.2.1.3). Catalysed by aconitate hydratase 2 / 2-methylisocitrate dehydratase: acnB (CHAB381_1421). Then: Isocitrate <=> cis-Aconitate + H2O (R01900, EC 4.2.1.3). Catalysed by aconitate hydratase 2 / 2-methylisocitrate dehydratase: acnB. Alternatively: Citrate <=> Isocitrate (R01324, EC 4.2.1.3). Catalysed by aconitate hydratase 2 / 2-methylisocitrate dehydratase: acnB.
3) Isocitrate => 2-Oxoglutarate. Isocitrate + NADP+ <=> Oxalosuccinate + NADPH + H+ (R01899, EC 1.1.1.42). Catalysed by isocitrate dehydrogenase: CHAB381_1135. Then: Oxalosuccinate <=> 2-Oxoglutarate + CO2 (R00268, EC 1.1.1.42). Catalysed by isocitrate dehydrogenase: CHAB381_1135. Alternatively: Isocitrate + NADP+ <=> 2-Oxoglutarate + CO2 + NADPH + H+ (R00267, EC 1.1.1.42). Catalysed by isocitrate dehydrogenase: CHAB381_1135.

[Ornithine biosynthesis, glutamate => ornithine (module M00028, complete in this genome)]
1) L-Glutamate => N-Acetyl-L-glutamate. Acetyl-CoA + L-Glutamate <=> CoA + N-Acetyl-L-glutamate (R00259, EC 2.3.1.1). Catalysed by amino-acid N-acetyltransferase: CHAB381_0307; glutamate N-acetyltransferase / amino-acid N-acetyltransferase: argJ (CHAB381_0772).
2) N-Acetyl-L-glutamate => N-Acetyl-L-glutamate 5-phosphate. ATP + N-Acetyl-L-glutamate <=> ADP + N-Acetyl-L-glutamate 5-phosphate (R02649, EC 2.7.2.8). Catalysed by acetylglutamate kinase: argB (CHAB381_1022).
3) N-Acetyl-L-glutamate 5-phosphate => N-Acetyl-L-glutamate 5-semialdehyde. N-Acetyl-L-glutamate 5-semialdehyde + Orthophosphate + NADP+ <=> N-Acetyl-L-glutamate 5-phosphate + NADPH + H+ (R03443, EC 1.2.1.38). Catalysed by N-acetyl-gamma-glutamyl-phosphate reductase: argC (CHAB381_1309).
4) N-Acetyl-L-glutamate 5-semialdehyde => N-Acetylornithine. N-Acetylornithine + 2-Oxoglutarate <=> N-Acetyl-L-glutamate 5-semialdehyde + L-Glutamate (R02283, EC 2.6.1.11). Catalysed by acetylornithine/N-succinyldiaminopimelate aminotransferase: CHAB381_0717.
5) N-Acetylornithine => L-Ornithine. N-Acetylornithine + L-Glutamate <=> L-Ornithine + N-Acetyl-L-glutamate (R02282, EC 2.3.1.35). Catalysed by glutamate N-acetyltransferase / amino-acid N-acetyltransferase: argJ.

[Leucine biosynthesis, 2-oxoisovalerate => 2-oxoisocaproate (module M00432, complete in this genome)]
1) 3-Methyl-2-oxobutanoic acid + Acetyl-CoA => alpha-Isopropylmalate. alpha-Isopropylmalate + CoA <=> Acetyl-CoA + 3-Methyl-2-oxobutanoic acid + H2O (R01213, EC 2.3.3.13). Catalysed by 2-isopropylmalate synthase: leuA (CHAB381_0491), CHAB381_0898.
2) alpha-Isopropylmalate => (2R,3S)-3-Isopropylmalate. alpha-Isopropylmalate <=> 2-Isopropylmaleate + H2O (R03968, EC 4.2.1.33). Catalysed by 3-isopropylmalate/(R)-2-methylmalate dehydratase large subunit: leuC (CHAB381_0124); 3-isopropylmalate/(R)-2-methylmalate dehydratase small subunit: CHAB381_1265. Then: (2R,3S)-3-Isopropylmalate <=> 2-Isopropylmaleate + H2O (R04001, EC 4.2.1.33). Catalysed by 3-isopropylmalate/(R)-2-methylmalate dehydratase large subunit: leuC; 3-isopropylmalate/(R)-2-methylmalate dehydratase small subunit: CHAB381_1265.
3) (2R,3S)-3-Isopropylmalate => 4-Methyl-2-oxopentanoate. (2R,3S)-3-Isopropylmalate + NAD+ <=> (2S)-2-Isopropyl-3-oxosuccinate + NADH + H+ (R04426, EC 1.1.1.85). Catalysed by 3-isopropylmalate dehydrogenase: leuB (CHAB381_1264). Then: 4-Methyl-2-oxopentanoate + CO2 <=> (2S)-2-Isopropyl-3-oxosuccinate (R01652). Non-enzymatic.

[Isoleucine biosynthesis, pyruvate => 2-oxobutanoate (module M00535, partly present)]
1) Pyruvate => (R)-2-Methylmalate. Reaction R07399. No gene is listed for this step.
2) (R)-2-Methylmalate => 2-Methylmaleate. (R)-2-Methylmalate <=> 2-Methylmaleate + H2O (R03896, EC 4.2.1.35). Catalysed by 3-isopropylmalate/(R)-2-methylmalate dehydratase large subunit: leuC; 3-isopropylmalate/(R)-2-methylmalate dehydratase small subunit: CHAB381_1265.
3) 2-Methylmaleate => D-erythro-3-Methylmalate. 2-Methylmaleate + H2O <=> D-erythro-3-Methylmalate (R03898, EC 4.2.1.35). Catalysed by 3-isopropylmalate/(R)-2-methylmalate dehydratase large subunit: leuC; 3-isopropylmalate/(R)-2-methylmalate dehydratase small subunit: CHAB381_1265.
4) D-erythro-3-Methylmalate => 2-Oxobutanoate. 2-Oxobutanoate + CO2 + NADH + H+ <=> D-erythro-3-Methylmalate + NAD+ (R00994, EC 1.1.1.85). Catalysed by 3-isopropylmalate dehydrogenase: leuB.

[Further reactions]
* L-Aspartate => 4-Phospho-L-aspartate. ATP + L-Aspartate <=> ADP + 4-Phospho-L-aspartate (R00480, EC 2.7.2.4). Catalysed by aspartate kinase: CHAB381_0999.
* 4-Phospho-L-aspartate => L-Aspartate 4-semialdehyde. L-Aspartate 4-semialdehyde + Orthophosphate + NADP+ <=> 4-Phospho-L-aspartate + NADPH + H+ (R02291, EC 1.2.1.11). Catalysed by aspartate-semialdehyde dehydrogenase: asd (CHAB381_1243).
* Links 2-Oxoglutarate + L-Phenylalanine and L-Glutamate + Phenylpyruvate. L-Phenylalanine + 2-Oxoglutarate <=> Phenylpyruvate + L-Glutamate (R00694, EC 2.6.1.1). Catalysed by aspartate aminotransferase: CHAB381_0928.
* Links 2-Oxoglutarate + L-Tyrosine and L-Glutamate + 3-(4-Hydroxyphenyl)pyruvate. L-Tyrosine + 2-Oxoglutarate <=> 3-(4-Hydroxyphenyl)pyruvate + L-Glutamate (R00734, EC 2.6.1.1). Catalysed by aspartate aminotransferase: CHAB381_0928.
* 2-Oxoglutarate => Succinyl-CoA. 2 Reduced ferredoxin + Succinyl-CoA + CO2 + 2 H+ <=> 2 Oxidized ferredoxin + 2-Oxoglutarate + CoA (R01197, EC 1.2.7.11, 1.2.7.3). Catalysed by 2-oxoglutarate/2-oxoacid ferredoxin oxidoreductase subunit alpha: CHAB381_1140; 2-oxoglutarate/2-oxoacid ferredoxin oxidoreductase subunit beta: CHAB381_1141; 2-oxoglutarate ferredoxin oxidoreductase subunit delta: CHAB381_1139; 2-oxoglutarate ferredoxin oxidoreductase subunit gamma: CHAB381_1142.
* Pyruvate => Acetyl-CoA. 2 Reduced ferredoxin + Acetyl-CoA + CO2 + 2 H+ <=> 2 Oxidized ferredoxin + Pyruvate + CoA (R01196, EC 1.2.7.1, 1.2.7.11). Catalysed by 2-oxoglutarate/2-oxoacid ferredoxin oxidoreductase subunit alpha: CHAB381_1140; 2-oxoglutarate/2-oxoacid ferredoxin oxidoreductase subunit beta: CHAB381_1141; pyruvate-ferredoxin/flavodoxin oxidoreductase: nifJ (CHAB381_1601).
* Pyruvate => Acetyl-CoA. Pyruvate + CoA + Oxidized flavodoxin <=> Acetyl-CoA + CO2 + Reduced flavodoxin (R10866, EC 1.2.8.1). Catalysed by pyruvate-ferredoxin/flavodoxin oxidoreductase: nifJ.
* 2-Oxobutanoate <=> (S)-2-Aminobutanoate. (S)-2-Aminobutanoate + 2-Oxoglutarate <=> 2-Oxobutanoate + L-Glutamate (R10991, EC 2.6.1.42). Catalysed by branched-chain amino acid aminotransferase: ilvE.
* Oxaloacetate <=> L-Aspartate. L-Aspartate + 2-Oxoglutarate <=> Oxaloacetate + L-Glutamate (R00355, EC 2.6.1.1). Catalysed by aspartate aminotransferase: CHAB381_0928.
* alpha-Isopropylmalate => (2R,3S)-3-Isopropylmalate. (2R,3S)-3-Isopropylmalate <=> alpha-Isopropylmalate (R10170, EC 4.2.1.33). Catalysed by 3-isopropylmalate/(R)-2-methylmalate dehydratase large subunit: leuC; 3-isopropylmalate/(R)-2-methylmalate dehydratase small subunit: CHAB381_1265.
* (2R,3S)-3-Isopropylmalate => 4-Methyl-2-oxopentanoate. (2R,3S)-3-Isopropylmalate + NAD+ <=> 4-Methyl-2-oxopentanoate + CO2 + NADH + H+ (R10052, EC 1.1.1.85). Catalysed by 3-isopropylmalate dehydrogenase: leuB.
* 4-Methyl-2-oxopentanoate <=> L-Leucine. L-Leucine + 2-Oxoglutarate <=> 4-Methyl-2-oxopentanoate + L-Glutamate (R01090, EC 2.6.1.42). Catalysed by branched-chain amino acid aminotransferase: ilvE.
* 2-(2'-Methylthio)ethylmalic acid <=> 3-(2'-Methylthio)ethylmalic acid (R08620, EC 4.2.1.170). Catalysed by 3-isopropylmalate/(R)-2-methylmalate dehydratase large subunit: leuC.
* Links 2-Oxo-5-methylthiopentanoic acid and Homomethionine. 2-Oxo-5-methylthiopentanoic acid + L-Amino acid <=> Homomethionine + 2-Oxo acid (R08622, EC 2.6.1.-). Catalysed by branched-chain amino acid aminotransferase: ilvE.
* 2-(3'-Methylthio)propylmalic acid <=> 3-(3'-Methylthio)propylmalic acid (R08624, EC 4.2.1.170). Catalysed by 3-isopropylmalate/(R)-2-methylmalate dehydratase large subunit: leuC.
* Links 2-Oxo-6-methylthiohexanoic acid and Dihomomethionine. 2-Oxo-6-methylthiohexanoic acid + L-Amino acid <=> Dihomomethionine + 2-Oxo acid (R08626, EC 2.6.1.-). Catalysed by branched-chain amino acid aminotransferase: ilvE.
* 2-(4'-Methylthio)butylmalic acid <=> 3-(4'-Methylthio)butylmalic acid (R08628, EC 4.2.1.170). Catalysed by 3-isopropylmalate/(R)-2-methylmalate dehydratase large subunit: leuC.
* 2-(5'-Methylthio)pentylmalic acid <=> 3-(5'-Methylthio)pentylmalic acid (R08634, EC 4.2.1.170). Catalysed by 3-isopropylmalate/(R)-2-methylmalate dehydratase large subunit: leuC.
* 2-(6'-Methylthio)hexylmalic acid <=> 3-(6'-Methylthio)hexylmalic acid (R08641, EC 4.2.1.170). Catalysed by 3-isopropylmalate/(R)-2-methylmalate dehydratase large subunit: leuC.
* 2-(7'-Methylthio)heptylmalic acid <=> 3-(7'-Methylthio)heptylmalic acid (R08645, EC 4.2.1.170). Catalysed by 3-isopropylmalate/(R)-2-methylmalate dehydratase large subunit: leuC.

[Modules complete in this genome]
* Valine/isoleucine biosynthesis, pyruvate => valine / 2-oxobutanoate => isoleucine (M00019)
* Ornithine biosynthesis, glutamate => ornithine (M00028)
* Citrate cycle, first carbon oxidation, oxaloacetate => 2-oxoglutarate (M00010)
* Leucine biosynthesis, 2-oxoisovalerate => 2-oxoisocaproate (M00432)
* Pyruvate oxidation, pyruvate => acetyl-CoA (M00307)
